Starch and sucrose metabolism in Escherichia coli P0301904 3
Subsystem of AGORA2 Escherichia coli P0301904 3, a genome-scale metabolic model of Escherichia coli P0301904 3, version 2.01. It holds 20 reactions and 15 genes.

reaction | equation | compartment | EC | gene rule | PMID
Amylomaltase (maltotriose) | Maltose + maltotriose -> D-glucose + Maltotetraose | cytosol | 2.4.1.25 | ECP03019043_RS05225 | -
Maltose phosphorylase | Maltose + phosphate <-> beta D-Glucose 1-phosphate + D-glucose | cytosol | 2.4.1.8 | ECP03019043_RS15965 and ECP03019043_RS15965 | -
alpha,alpha-Trehalose:orthophosphate beta-D-glucosyltransferase | phosphate + Trehalose <-> beta D-Glucose 1-phosphate + D-glucose | cytosol | 2.4.1.64 | ECP03019043_RS15965 and ECP03019043_RS15965 | -
Amylomaltase (maltotetraose) | Maltose + Maltotetraose -> D-glucose + maltopentaose | cytosol | 2.4.1.25 | ECP03019043_RS05225 | -
Amylomaltase (maltopentaose) | Maltose + maltopentaose -> D-glucose + Maltohexaose | cytosol | 2.4.1.25 | ECP03019043_RS05225 | -
Amylomaltase (maltohexaose) | Maltose + Maltohexaose -> D-glucose + maltoheptaose | cytosol | 2.4.1.25 | ECP03019043_RS05225 | -
Maltodextrin phosphorylase (maltoheptaose) | maltoheptaose + phosphate <-> D-Glucose 1-phosphate + Maltohexaose | cytosol | 2.4.1.1 | ECP03019043_RS05220 | -
Maltodextrin phosphorylase (maltopentaose) | maltopentaose + phosphate <-> D-Glucose 1-phosphate + Maltotetraose | cytosol | 2.4.1.1 | ECP03019043_RS05220 | -
Maltodextrin phosphorylase (maltohexaose) | Maltohexaose + phosphate <-> D-Glucose 1-phosphate + maltopentaose | cytosol | 2.4.1.1 | ECP03019043_RS05220 | -
1,4-beta-D-Glucan glucohydrolase, reversible | cellobiose + H2O <-> 2 beta D-glucose | cytosol | 3.2.1.21 | ECP03019043_RS12075 | -
glycogen synthase (ADPGlc) | ADP alpha-D-glucoside(2-) -> ADP + Glycogen + H+ | cytosol | 2.4.1.21 | ECP03019043_RS05165 | -
glycogen phosphorylase | Glycogen + phosphate -> D-Glucose 1-phosphate | cytosol | - | ECP03019043_RS05220 or ECP03019043_RS05170 | -
Alpha-Glucosidase | H2O + Maltose -> 2 D-glucose | cytosol | 3.2.1.20 | ECP03019043_RS20725 | -
maltose-6-phosphate hydrolase | H2O + Maltose 6-phosphate -> D-Glucose 6-phosphate + D-glucose | cytosol | 3.2.1.122 | ECP03019043_RS03805 | -
alpha,alpha-trehalose-phosphate synthase (UDP-forming) | D-Glucose 6-phosphate + UDPglucose -> H+ + alpha,alpha-Trehalose 6-phosphate + UDP | cytosol | 2.4.1.15 | ECP03019043_RS13390 | -
trehalose-6-phosphate hydrolase | H2O + alpha,alpha-Trehalose 6-phosphate -> D-Glucose 6-phosphate + D-glucose | cytosol | 3.2.1.93 | ECP03019043_RS01055 | -
trehalose-phosphatase | H2O + alpha,alpha-Trehalose 6-phosphate -> phosphate + Trehalose | cytosol | 3.1.3.12 | ECP03019043_RS13385 | -
Alpha, Alpha-Trehalase | H2O + Trehalose -> 2 D-glucose | cytosol | 3.2.1.28 | ECP03019043_RS16565 or ECP03019043_RS04745 | -
maltose O-acetyltransferase | Acetyl-CoA + Maltose <-> Acetyl-maltose + CoA | cytosol | 2.3.1.79 | ECP03019043_RS20445 | -
UDPglucose Pyrophosphohydrolase | H2O + UDPglucose -> D-Glucose 1-phosphate + 2 H+ + UMP | cytosol | 3.6.1.45, 3.6.1.8, 3.6.1.9 | ECP03019043_RS20340 | -

Genes: ECP03019043_RS05225, ECP03019043_RS12075, ECP03019043_RS05220, ECP03019043_RS05170, ECP03019043_RS05165, ECP03019043_RS20725, ECP03019043_RS03805, ECP03019043_RS20445, ECP03019043_RS15965, ECP03019043_RS01055, ECP03019043_RS13385, ECP03019043_RS13390, ECP03019043_RS16565, ECP03019043_RS04745, ECP03019043_RS20340